# Degradation of aromatic compounds - Crenobacter cavernae
KEGG pathway ccah01220
Organism: Crenobacter cavernae (Prokaryotes > Bacteria > Betaproteobacteria > Crenobacter)
Projected from a reference pathway through KEGG orthologs, so not all of it need apply to this organism.
Class: Pathway map

[Reactions]
2-Hydroxymuconate <=> gamma-Oxalocrotonate (R03966, EC 5.3.2.6). Catalysed by 4-oxalocrotonate tautomerase: DWG20_08250.
2-Hydroxy-5-methyl-cis,cis-muconate <=> 2-Oxo-5-methyl-cis-muconate (R05389, EC 5.3.2.6). Catalysed by 4-oxalocrotonate tautomerase: DWG20_08250.
5-Carboxymethyl-2-hydroxymuconate <=> 5-Carboxy-2-oxohept-3-enedioate (R04379, EC 5.3.3.10). Catalysed by 5-carboxymethyl-2-hydroxymuconate isomerase: DWG20_08710.
Catechol => cis,cis-Muconate. Catechol + Oxygen <=> cis,cis-Muconate (R00817, EC 1.13.11.1). Catalysed by catechol 1,2-dioxygenase: DWG20_05665.
4-Methylcatechol => 3-Methyl-cis,cis-hexadienedioate. 4-Methylcatechol + Oxygen <=> 3-Methyl-cis,cis-hexadienedioate (R05299, EC 1.13.11.1). Catalysed by catechol 1,2-dioxygenase: DWG20_05665.
2-Carboxy-2,5-dihydro-5-oxofuran-2-acetate => 2-Oxo-2,3-dihydrofuran-5-acetate. 2-Carboxy-2,5-dihydro-5-oxofuran-2-acetate <=> 2-Oxo-2,3-dihydrofuran-5-acetate + CO2 (R03470, EC 4.1.1.44). Catalysed by 4-carboxymuconolactone decarboxylase: DWG20_07540.
Phenol => 4-Hydroxybenzoate. 4-Hydroxybenzoate <=> Phenol + CO2 (R01238, EC 4.1.1.61). Catalysed by flavin prenyltransferase: DWG20_01675.
1-Hydroxymethylnaphthalene => 1-Naphthaldehyde. 1-Hydroxymethylnaphthalene + NAD+ <=> 1-Naphthaldehyde + NADH + H+ (R06917, EC 1.1.1.1). Catalysed by S-(hydroxymethyl)glutathione dehydrogenase / alcohol dehydrogenase: DWG20_02795.
(2-Naphthyl)methanol => 2-Naphthaldehyde. (2-Naphthyl)methanol + NAD+ <=> 2-Naphthaldehyde + NADH + H+ (R06927, EC 1.1.1.1). Catalysed by S-(hydroxymethyl)glutathione dehydrogenase / alcohol dehydrogenase: DWG20_02795.
